AGORA 1.03 Bifidobacterium ruminantium DSM 6489: Reactions with no subsystem
Organism: Bifidobacterium ruminantium DSM 6489
3 reactions and 6 genes.

1. ATP synthase (four protons for one ATP) (ATPS4)
   ADP [cytosol] + 4 H+ [extracellular space] + phosphate [cytosol] → ATP [cytosol] + H2O [cytosol] + 3 H+ [cytosol]
   Genes: unknown genes and g.239970.CDS.1280 and unknown gene and g.239970.CDS.1545 and g.239970.CDS.1746 and g.239970.CDS.1851 and unknown gene and g.239970.CDS.1225

2. ferredoxin oxidoreductase (FRDOr)
   Reduced ferredoxin + NADP+ ⇌ Oxidized ferredoxin + H+ + NADPH  (cytosol)
   Genes: g.239970.CDS.1284

3. biomass424
   0.0030965 10-Formyltetrahydrofolate + 0.0030965 2-Demethylmenaquinone 8 + 0.0030965 5-Methyltetrahydrofolate + 0.0030965 acyl carrier protein + 0.025011 Peptidoglycan polymer (n subunits) + 0.0030965 Adenosylcobalamin + 0.42793 L-alanine + 0.0030965 S-Adenosyl-L-methionine + 0.2467 L-argininium(1+) + 0.20083 L-asparagine + 0.20083 L-aspartate(1-) + 40.1102 ATP + 0.0030965 calcium(2+) + 0.0030965 Chloride + 0.010648 cardiolipin (tetraoctadecanoyl, n-C18:0) + 0.010648 cardiolipin (14-methyl-hexadecanoyl, anteiso-C17) + 0.010648 cardiolipin (15-methyl-hexadecanoyl, iso-C17) + 0.0030965 CoA + 0.0030965 Co2+ + 0.025011 core oligosaccharide lipid A + 0.084104 CTP + 0.0030965 Cu2+ + 0.076146 L-cysteine + 0.013077 dATP + 0.018961 dCTP + 0.018961 dGTP + DNA replication + 0.013077 dTTP + 0.0030965 FAD + 0.0030965 Fe2+ + 0.0030965 Fe3+ + 0.21909 L-glutamine + 0.21909 L-glutamate(1-) + 0.50987 Glycine + 0.0030965 Reduced glutathione + 0.13541 GTP + 35.5403 H2O + 0.079264 L-histidine + 0.2418 L-isoleucine + 0.0030965 potassium + 0.37539 L-leucine + 0.28544 L-lysinium(1+) + 0.1278 L-methionine + 0.0030965 magnesium + 0.0030965 Mn2+ + 0.0030965 Menaquinone 8 + 0.0030965 NAD+ + 0.0030965 NADP+ + 0.010648 phosphatidylethanolamine (dioctadecanoyl, n-C18:0) + 0.010648 Phosphatidylethanolamine (14-methyl-hexadecanoyl, anteiso-C17) + 0.010648 Phosphatidylethanolamine (15-methyl-hexadecanoyl, iso-C17) + 0.010648 Phosphatidylglycerol (dioctadecanoyl, n-C18:0) + 0.010648 Phosphatidylglycerol (14-methyl-hexadecanoyl, anteiso-C17) + 0.010648 Phosphatidylglycerol (15-methyl-hexadecanoyl, iso-C17) + 0.15452 L-phenylalanine + 0.0030965 Protoheme + 0.18435 L-proline + Protein biosynthesis + 0.0030965 Putrescine + 0.0030965 Pyridoxal 5-phosphate + 0.0030965 Ubiquinone-8 + 0.0030965 Riboflavin + RNA transcription + 0.17946 L-serine + 0.0030965 Siroheme + 0.0030965 sulfate + 0.0030965 Spermidine + 0.0030965 5,6,7,8-Tetrahydrofolate + 0.0030965 Thiamine diphosphate + 0.21107 L-threonine + 0.047202 L-tryptophan + 0.12068 L-tyrosine + 0.025011 Undecaprenyl diphosphate + 0.090832 UTP + 0.35223 L-valine + 0.0030965 Zinc → 0.025011 Peptidoglycan polymer (n-1 subunits) + 40 ADP + 0.0030965 apoprotein + Produced biomass + 0.0030965 Cobinamide + 0.0030965 5,6-Dimethylbenzimidazole + 40 H+ + 39.9969 phosphate + 0.48459 Diphosphate  (cytosol)